SRR9205748.asm1 (Gibbons-Lab/2021_microbiome_course_data): Glycolysis / Gluconeogenesis
Organism: an organism or community that the file does not name
29 reactions and 47 genes.
The model file names no subsystems; reactions are grouped by the subsystem or pathway that their identifiers have in BiGG, VMH, KEGG or MetaCyc, so a group may be only a fragment of its pathway.

1. Alcohol dehydrogenase (ethanol, NADP), EC 1.1.1.1, 1.1.1.184, 1.1.1.2, 1.1.1.21, 1.1.1.71
   Ethanol + Nicotinamide adenine dinucleotide phosphate ⇌ Acetaldehyde + H+ + Nicotinamide adenine dinucleotide phosphate - reduced  (cytosol)
   Genes: k141_70_86

2. Enolase, EC 4.2.1.11
   D-Glycerate 2-phosphate ⇌ H2O + Phosphoenolpyruvate  (cytosol)
   Genes: k141_71_107

3. Pyruvate kinase, EC 2.7.1.40
   ADP + H+ + Phosphoenolpyruvate → ATP + Pyruvate  (cytosol)
   Genes: k141_2_206 or k141_64_10

4. L-lactate dehydrogenase, EC 1.1.1.27
   L-Lactate + Nicotinamide adenine dinucleotide ⇌ H+ + Nicotinamide adenine dinucleotide - reduced + Pyruvate  (cytosol)
   Genes: k141_44_72

5. Pyruvate dehydrogenase, EC 1.2.1.51, 1.2.4.1, 1.8.1.4, 2.3.1.12
   Coenzyme A + Nicotinamide adenine dinucleotide + Pyruvate → Acetyl-CoA + CO2 + Nicotinamide adenine dinucleotide - reduced  (cytosol)
   Genes: k141_18_31 or k141_53_97 or (k141_18_31 and k141_53_97) or (k141_18_32 and k141_53_97) or (k141_18_29 and k141_18_31 and k141_18_32) or (k141_18_31 and k141_18_32 and k141_50_3) or (k141_18_31 and k141_18_32 and k141_53_97)

6. Pyruvate-ferredoxin oxidoreductase, EC 1.2.7.1, 1.2.7.11
   Coenzyme A + 2 Oxidized ferredoxin + Pyruvate → Acetyl-CoA + CO2 + 2 Reduced ferredoxin + H+  (cytosol)
   Genes: k141_40_89 or (k141_18_42 and k141_18_43 and k141_18_45 and k141_40_89)

7. Glucose-1-phosphatase, EC 3.1.3.10
   D-Glucose 1-phosphate + H2O → D-Glucose + Phosphate  (cytosol)
   Genes: k141_64_2 or k141_68_57

8. Aldose 1-epimerase (glucose)
   D-Glucose (glc__bD_c) ⇌ D-Glucose (glc__D_c)  (cytosol)
   Genes: k141_5_26

9. GalMr_2
   Alpha D-glucose ⇌ D-Glucose  (cytosol)
   Genes: k141_40_71

10. Hexokinase (D-glucose:ATP), EC 2.7.1.1, 2.7.1.2
   ATP + D-Glucose → ADP + D-Glucose 6-phosphate + H+  (cytosol)
   Genes: k141_71_28 or k141_84_62 or k141_97_116

11. Glucose-6-phosphate phosphatase, EC 3.1.3.58, 3.1.3.9
   D-Glucose 6-phosphate + H2O → D-Glucose + Phosphate  (cytosol)
   Genes: k141_52_36

12. Glucose-6-phosphate isomerase, EC 5.3.1.9
   D-Glucose 6-phosphate ⇌ D-Fructose 6-phosphate  (cytosol)
   Genes: k141_58_205

13. Fructose 6-phosphate aldolase, EC 4.1.2
   D-Fructose 6-phosphate ⇌ Dihydroxyacetone + Glyceraldehyde 3-phosphate  (cytosol)
   Genes: k141_110_92

14. Fructose-bisphosphate aldolase, EC 4.1.2.13
   D-Fructose 1,6-bisphosphate ⇌ Dihydroxyacetone phosphate + Glyceraldehyde 3-phosphate  (cytosol)
   Genes: k141_110_38 or k141_63_58

15. Triose-phosphate isomerase, EC 5.3.1.1
   Dihydroxyacetone phosphate ⇌ Glyceraldehyde 3-phosphate  (cytosol)
   Genes: k141_110_60 or k141_44_94

16. Glyceraldehyde-3-phosphate dehydrogenase, EC 1.2.1.12, 1.2.1.59
   Glyceraldehyde 3-phosphate + Nicotinamide adenine dinucleotide + Phosphate ⇌ 3-Phospho-D-glyceroyl phosphate + H+ + Nicotinamide adenine dinucleotide - reduced  (cytosol)
   Genes: k141_35_48

17. Phosphoglycerate kinase, EC 2.7.2.3
   3-Phospho-D-glycerate + ATP ⇌ 3-Phospho-D-glyceroyl phosphate + ADP  (cytosol)
   Genes: k141_110_60

18. Glucose 6 phosphate isomerase, EC 5.3.1.9
   Beta D glucose 6 phosphate ⇌ D-Fructose 6-phosphate  (cytosol)
   Genes: k141_58_205

19. Phosphofructokinase, EC 2.7.1.11
   ATP + D-Fructose 6-phosphate → ADP + D-Fructose 1,6-bisphosphate + H+  (cytosol)
   Genes: k141_18_27 or k141_39_128 or k141_63_54 or k141_64_8 or (k141_39_128 and k141_63_54)

20. Fructose-bisphosphatase, EC 3.1.3.11
   D-Fructose 1,6-bisphosphate + H2O → D-Fructose 6-phosphate + Phosphate  (cytosol)
   Genes: k141_2_301 or k141_64_2 or k141_81_16

21. Glucose-6-phosphateisomerase,glycosome
   Alpha-D-glucose 6 phosphate ⇌ D-Fructose 6-phosphate  (cytosol)
   Genes: k141_58_205

22. Glycine-cleavage complex, EC 1.8.1.4
   Dihydrolipolprotein H2S2X + Nicotinamide adenine dinucleotide → H+ + Lipoylprotein S2X + Nicotinamide adenine dinucleotide - reduced  (cytosol)
   Genes: k141_50_3 or k141_53_97 or (k141_53_97 and k141_81_97 and k141_84_82)

23. Glucose-1-phosphate adenylyltransferase, EC 2.7.7.27
   ATP + D-Glucose 1-phosphate + H+ → ADPglucose + Diphosphate  (cytosol)
   Genes: k141_110_95 or k141_39_7 or k141_5_61

24. Glucokinase/hexokinase (glc-A)
   ATP + Alpha D-glucose → ADP + Alpha-D-glucose 6 phosphate + H+  (cytosol)
   Genes: k141_71_28

25. Phosphoglucomutase, EC 5.4.2.2, 5.4.2.5
   D-Glucose 1-phosphate ⇌ Alpha-D-glucose 6 phosphate  (cytosol)
   Genes: k141_21_28

26. Phosphoenolpyruvate carboxykinase (GTP), EC 4.1.1.32
   GTP + Oxaloacetate → CO2 + GDP + Phosphoenolpyruvate  (cytosol)
   Genes: k141_2_326

27. Phosphoglycerate mutase, EC 5.4.2.1, 5.4.2.11, 5.4.2.12
   D-Glycerate 2-phosphate ⇌ 3-Phospho-D-glycerate  (cytosol)
   Genes: k141_110_90 or k141_63_57 or k141_63_7 or k141_64_80

28. 1,4-alpha-glucan branching enzyme (glycogen -> bglycogen), EC 2.4.1.18
   Glycogen C6H10O5 → Branching glycogen  (cytosol)
   Genes: k141_102_170

29. Glycogen debranching enzyme (bglycogen -> glycogen), EC 2.4.1.18
   Branching glycogen → Glycogen C6H10O5  (cytosol)

Genes: k141_70_86, k141_71_107, k141_110_92, k141_110_38, k141_63_58, k141_2_301, k141_64_2, k141_81_16, k141_68_57, k141_58_205, k141_52_36, k141_5_26, k141_35_48, k141_50_3, k141_53_97, k141_81_97, k141_84_82, k141_102_170, k141_110_95, k141_39_7, k141_5_61, k141_71_28, k141_40_71, k141_84_62, k141_97_116, k141_44_72, k141_18_31, k141_18_32, k141_18_29, k141_2_326, k141_18_27, k141_39_128, k141_63_54, k141_64_8, k141_21_28, k141_110_60, k141_110_90, k141_63_57, k141_63_7, k141_64_80, k141_40_89, k141_18_42, k141_18_43, k141_18_45, k141_2_206, k141_64_10, k141_44_94